Path2Models BMID000000142629: Taurine and hypotaurine metabolism
Organism: Lactococcus lactis subsp. lactis IO-1
4 reactions and 6 genes.
The model assigns no subsystems; reactions are grouped by the KEGG pathway of their KEGG reaction, so a group may be only a fragment of its pathway. Arrows are two-way because the pipeline did not curate directions.

reaction | equation | compartment | EC | gene rule | PMID
acetyl-CoA:phosphate acetyltransferase | CoA + acetyl phosphate(2-) ⇌ acetyl-CoA(4-) + phosphate | intracellular | 2.3.1.8 | lilo_1637 | -
ATP:acetate phosphotransferase | acetyl phosphate(2-) + ADP ⇌ acetate + ATP | intracellular | 2.7.2.1, 2.7.2.15 | lilo_2001 or lilo_2002 | -
L-glutamate:NAD+ oxidoreductase (deaminating) | H2O + NAD(+) + L-glutamate ⇌ H(+) + NADH(2-) + NH4(+) + 2-oxoglutarate | intracellular | 1.4.1.2, 1.4.1.3, 1.4.1.4 | lilo_1230 or lilo_1231 | -
L-Alanine:NAD+ oxidoreductase (deaminating) | H2O + L-alanine zwitterion + NAD(+) ⇌ H(+) + NADH(2-) + NH4(+) + pyruvate | intracellular | 1.4.1.1 | lilo_0124 | -